# Metabolic pathways - Gymnogyps californianus (California condor) (part 5 of 13)
KEGG pathway gcl01100
Organism: Gymnogyps californianus (California condor) (Eukaryotes > Animals > Birds > Accipitriformes)
The steps and any description are KEGG's general ones. This genome's genes are matched to them by orthology.

[Bile acid biosynthesis, cholesterol => cholate/chenodeoxycholate (module M00104, partly present)]
19) 3alpha,7alpha,26-Trihydroxy-5beta-cholestane <=> 3alpha,7alpha-Dihydroxy-5beta-cholestan-26-al (R08758, EC 1.14.15.15). Catalysed by cholestanetriol 26-monooxygenase: 127018337.
20) 3alpha,7alpha-Dihydroxy-5beta-cholestan-26-al <=> 3alpha,7alpha-Dihydroxy-5beta-cholestanate. 3alpha,7alpha-Dihydroxy-5beta-cholestan-26-al + Oxygen + 2 H+ + 2 Reduced adrenal ferredoxin <=> 3alpha,7alpha-Dihydroxy-5beta-cholestanate + H2O + 2 Oxidized adrenal ferredoxin (R08760, EC 1.14.15.15). Catalysed by cholestanetriol 26-monooxygenase: 127018337.
21) 3alpha,7alpha-Dihydroxy-5beta-cholestanate <=> (25R)-3alpha,7alpha-Dihydroxy-5beta-cholestanoyl-CoA. Reaction R08738. No gene is listed for this step.
22) (25R)-3alpha,7alpha-Dihydroxy-5beta-cholestanoyl-CoA <=> (25S)-3alpha,7alpha-Dihydroxy-5beta-cholestanoyl-CoA (R08739, EC 5.1.99.4). Catalysed by alpha-methylacyl-CoA racemase: AMACR.
23) (25S)-3alpha,7alpha-Dihydroxy-5beta-cholestanoyl-CoA <=> (24E)-3alpha,7alpha-Dihydroxy-5beta-cholest-24-enoyl-CoA. Reaction R08740 (ACOX2), as in step 5 of module M00862.
24) (24E)-3alpha,7alpha-Dihydroxy-5beta-cholest-24-enoyl-CoA <=> (24R,25R)-3alpha,7alpha,24-Trihydroxy-5beta-cholestanoyl-CoA. Reaction R04809 (HSD17B4), as in step 6 of module M00862.
25) (24R,25R)-3alpha,7alpha,24-Trihydroxy-5beta-cholestanoyl-CoA <=> 3alpha,7alpha-Dihydroxy-5beta-24-oxocholestanoyl-CoA. Reaction R04810 (HSD17B4), as in step 7 of module M00862.
26) 3alpha,7alpha-Dihydroxy-5beta-24-oxocholestanoyl-CoA <=> Chenodeoxycholoyl-CoA. Reaction R04811 (SCP2), as in step 8 of module M00862.
27) Chenodeoxycholoyl-CoA <=> Chenodeoxycholate. Chenodeoxycholate + CoA <=> Chenodeoxycholoyl-CoA + H2O (R03974, EC 3.1.2.27). Catalysed by bile acid-CoA:amino acid N-acyltransferase: 127017185; acyl-CoA thioesterase 8: ACOT8.

[Cholesterol biosynthesis, FPP => cholesterol (module M00101, partly present)]
1) trans,trans-Farnesyl diphosphate <=> Presqualene diphosphate. 2 trans,trans-Farnesyl diphosphate <=> Diphosphate + Presqualene diphosphate (R00702, EC 2.5.1.21). Catalysed by farnesyl-diphosphate farnesyltransferase: FDFT1 (127014314).
2) Presqualene diphosphate <=> Squalene. Presqualene diphosphate + NADPH + H+ <=> Diphosphate + Squalene + NADP+ (R02872, EC 2.5.1.21). Catalysed by farnesyl-diphosphate farnesyltransferase: FDFT1.
3) Squalene <=> (S)-2,3-Epoxysqualene. Squalene + Oxygen + [Reduced NADPH---hemoprotein reductase] <=> (S)-2,3-Epoxysqualene + [Oxidized NADPH---hemoprotein reductase] + H2O (R02874, EC 1.14.14.17). Catalysed by squalene monooxygenase: SQLE (127013274).
4) (S)-2,3-Epoxysqualene <=> Lanosterol (R03199, EC 5.4.99.7). Catalysed by lanosterol synthase: LSS (127018416).
5) Lanosterol <=> 4,4-Dimethyl-5alpha-cholesta-8,14,24-trien-3beta-ol. Lanosterol + 3 [Reduced NADPH---hemoprotein reductase] + 3 Oxygen <=> 4,4-Dimethyl-5alpha-cholesta-8,14,24-trien-3beta-ol + Formate + 3 [Oxidized NADPH---hemoprotein reductase] + 4 H2O (R05640, EC 1.14.14.154). Catalysed by sterol 14alpha-demethylase: 127013089.
6) 4,4-Dimethyl-5alpha-cholesta-8,14,24-trien-3beta-ol <=> 14-Demethyllanosterol. 14-Demethyllanosterol + NADP+ <=> 4,4-Dimethyl-5alpha-cholesta-8,14,24-trien-3beta-ol + NADPH + H+ (R05639, EC 1.3.1.70). Catalysed by Delta14-sterol reductase (lamin-B receptor): LBR (127014953).
7) 14-Demethyllanosterol <=> 4alpha-Methylzymosterol-4-carboxylate. 14-Demethyllanosterol + 6 Ferrocytochrome b5 + 3 Oxygen + 6 H+ <=> 4alpha-Methylzymosterol-4-carboxylate + 6 Ferricytochrome b5 + 4 H2O (R07509, EC 1.14.18.9). Catalysed by methylsterol monooxygenase: MSMO1 (127015833).
8) 4alpha-Methylzymosterol-4-carboxylate <=> 3-Keto-4-methylzymosterol. 4alpha-Methylzymosterol-4-carboxylate + NADP+ <=> 3-Keto-4-methylzymosterol + NADPH + H+ + CO2 (R07494, EC 1.1.1.170). Catalysed by sterol-4alpha-carboxylate 3-dehydrogenase (decarboxylating): NSDHL (127019650).
9) 3-Keto-4-methylzymosterol <=> 4alpha-Methylzymosterol. 3-Keto-4-methylzymosterol + NADPH + H+ <=> 4alpha-Methylzymosterol + NADP+ (R07495, EC 1.1.1.270). Catalysed by 17beta-estradiol 17-dehydrogenase / 3beta-hydroxysteroid 3-dehydrogenase: HSD17B7 (127019153).
10) 4alpha-Methylzymosterol <=> 4alpha-Carboxy-5alpha-cholesta-8,24-dien-3beta-ol. 4alpha-Methylzymosterol + 6 Ferrocytochrome b5 + 3 Oxygen + 6 H+ <=> 4alpha-Carboxy-5alpha-cholesta-8,24-dien-3beta-ol + 6 Ferricytochrome b5 + 4 H2O (R12403, EC 1.14.18.9). Catalysed by methylsterol monooxygenase: MSMO1.
11) 4alpha-Carboxy-5alpha-cholesta-8,24-dien-3beta-ol <=> Zymosterone. 4alpha-Carboxy-5alpha-cholesta-8,24-dien-3beta-ol + NADP+ <=> Zymosterone + NADPH + H+ + CO2 (R12404, EC 1.1.1.170). Catalysed by sterol-4alpha-carboxylate 3-dehydrogenase (decarboxylating): NSDHL.
12) Zymosterone <=> Zymosterol. Zymosterone + NADPH + H+ <=> Zymosterol + NADP+ (R12405, EC 1.1.1.270). Catalysed by 17beta-estradiol 17-dehydrogenase / 3beta-hydroxysteroid 3-dehydrogenase: HSD17B7.
13) Zymosterol <=> 5alpha-Cholest-8-en-3beta-ol. Zymosterol + NADPH + H+ <=> 5alpha-Cholest-8-en-3beta-ol + NADP+ (R07498, EC 1.3.1.72). Catalysed by Delta24-sterol reductase: DHCR24 (127018972).
14) 5alpha-Cholest-8-en-3beta-ol <=> Lathosterol. Reaction R03353. No gene is listed for this step.
15) Lathosterol <=> 7-Dehydrocholesterol. Lathosterol + 2 Ferrocytochrome b5 + Oxygen + 2 H+ <=> 7-Dehydrocholesterol + 2 Ferricytochrome b5 + 2 H2O (R07215, EC 1.14.19.20). Catalysed by Delta7-sterol 5-desaturase: SC5D (127025871).
16) 7-Dehydrocholesterol <=> Cholesterol. Cholesterol + NAD+ <=> 7-Dehydrocholesterol + NADH + H+ (R01451, EC 1.3.1.21). Catalysed by 7-dehydrocholesterol reductase: DHCR7 (127016862). Alternatively: Cholesterol + NADP+ <=> 7-Dehydrocholesterol + NADPH + H+ (R01456, EC 1.3.1.21). Catalysed by 7-dehydrocholesterol reductase: DHCR7.

[Citrate cycle (TCA cycle, Krebs cycle) (module M00009, partly present)]
1) Acetyl-CoA + Oxaloacetate <=> Citrate. Reaction R00351. No gene is listed for this step.
2) Citrate <=> Isocitrate. Citrate <=> cis-Aconitate + H2O (R01325, EC 4.2.1.3). Catalysed by aconitate hydratase: ACO2 (127027103), ACO1 (127027343). Then: Isocitrate <=> cis-Aconitate + H2O (R01900, EC 4.2.1.3). Catalysed by aconitate hydratase: ACO2, ACO1. Alternatively: Citrate <=> Isocitrate (R01324, EC 4.2.1.3). Catalysed by aconitate hydratase: ACO2, ACO1.
3) Isocitrate <=> 2-Oxoglutarate. Isocitrate + NADP+ <=> Oxalosuccinate + NADPH + H+ (R01899, EC 1.1.1.42). Catalysed by isocitrate dehydrogenase: IDH1 (127018212). Then: Oxalosuccinate <=> 2-Oxoglutarate + CO2 (R00268, EC 1.1.1.42). Catalysed by isocitrate dehydrogenase: IDH1. Alternatively: Isocitrate + NADP+ <=> 2-Oxoglutarate + CO2 + NADPH + H+ (R00267, EC 1.1.1.42). Catalysed by isocitrate dehydrogenase: IDH1. Alternatively: Isocitrate + NAD+ <=> 2-Oxoglutarate + CO2 + NADH + H+ (R00709, EC 1.1.1.41). Catalysed by isocitrate dehydrogenase (NAD+): IDH3B (127015688), IDH3A (127020430).
4) 2-Oxoglutarate + Enzyme N6-(lipoyl)lysine => [Dihydrolipoyllysine-residue succinyltransferase] S-succinyldihydrolipoyllysine. Reaction R00621 (OGDHL, OGDH), as in step 1 of module M00011. Then: Reaction R03316 (OGDHL, OGDH), as in step 1 of module M00011. Alternatively: Reaction R01700 (OGDHL, OGDH), as in step 1 of module M00011.
5) [Dihydrolipoyllysine-residue succinyltransferase] S-succinyldihydrolipoyllysine => Succinyl-CoA + Enzyme N6-(dihydrolipoyl)lysine. Reaction R02570 (DLST), as in step 2 of module M00011.
6) Enzyme N6-(dihydrolipoyl)lysine <=> Enzyme N6-(lipoyl)lysine. Reaction R07618 (DLD), as in step 4 of module M00036.
7) Succinyl-CoA <=> Succinate. Reaction R00432 (SUCLG1, SUCLG2, SUCLA2), as in step 4 of module M00011. Alternatively: Reaction R00727 (SUCLG1, SUCLG2, SUCLA2), as in step 4 of module M00011.
8) Succinate <=> Fumarate. Reaction R02164 (SDHA, SDHB, SDHC, SDHD), as in step 5 of module M00011.
9) Fumarate <=> (S)-Malate. Reaction R01082 (FH), as in step 6 of module M00011.
10) (S)-Malate <=> Oxaloacetate. Reaction R00342 (MDH1, MDH2), as in step 7 of module M00011.

[O-glycan biosynthesis, mannose type (core M3) (module M00872, partly present)]
1) Dolichyl phosphate D-mannose + [Protein]-L-serine <=> (Man)1 (Ser/Thr)1. Dolichyl phosphate D-mannose + [Protein]-L-serine <=> Dolichyl phosphate + G13027 (R07620, EC 2.4.1.109). Catalysed by dolichyl-phosphate-mannose-protein mannosyltransferase: POMT2 (127016577), POMT1 (127023533).
2) (Man)1 (Ser/Thr)1 <=> (GlcNAc)1 (Man)1 (Ser/Thr)1. UDP-N-acetyl-D-glucosamine + G13027 <=> UDP + G13087 (R11407, EC 2.4.1.312). Catalysed by protein O-mannose beta-1,4-N-acetylglucosaminyltransferase: POMGNT2 (127012834).
3) (GlcNAc)1 (Man)1 (Ser/Thr)1 <=> O-mannose core M3. G13087 + UDP-N-acetyl-D-galactosamine <=> O-mannose core M3 + UDP (R12292, EC 2.4.1.313). Catalysed by beta-1,3-N-acetylgalactosaminyltransferase 2: B3GALNT2 (127014754).
4) O-mannose core M3 <=> Phospho-core M3. O-mannose core M3 + ATP <=> Phospho-core M3 + ADP (R12293, EC 2.7.1.183). Catalysed by glycoprotein-mannosyl O6-kinase: POMK (127015625).
5) New starting compound: CTP + D-Ribitol 5-phosphate <=> CDP-ribitol. CTP + D-Ribitol 5-phosphate <=> Diphosphate + CDP-ribitol (R02921, EC 2.7.7.40). Catalysed by D-ribitol-5-phosphate cytidylyltransferase: CRPPA (127012692).
6) CDP-ribitol + Phospho-core M3 <=> (GalNAc)1 (GlcNAc)1 (Man)1 (Rib-ol)1 (P)2 (Ser/Thr)1. Phospho-core M3 + CDP-ribitol <=> G13093 + CMP (R12294, EC 2.7.8.-). Catalysed by fukutin: FKTN (127027238).
7) (GalNAc)1 (GlcNAc)1 (Man)1 (Rib-ol)1 (P)2 (Ser/Thr)1 <=> (GalNAc)1 (GlcNAc)1 (Man)1 (Rib-ol)2 (P)3 (Ser/Thr)1. G13093 + CDP-ribitol <=> G13094 + CMP (R12295, EC 2.7.8.-). Catalysed by fukutin-related protein: FKRP (127028681).
8) (GalNAc)1 (GlcNAc)1 (Man)1 (Rib-ol)2 (P)3 (Ser/Thr)1 <=> (GalNAc)1 (GlcNAc)1 (Man)1 (Rib-ol)2 (Xyl)1 (P)3 (Ser/Thr)1. UDP-D-xylose + G13094 <=> UDP + G13095 (R12244, EC 2.4.2.61). Catalysed by alpha-dystroglycan beta1,4-xylosyltransferase: RXYLT1 (127019538).
9) (GalNAc)1 (GlcNAc)1 (Man)1 (Rib-ol)2 (Xyl)1 (P)3 (Ser/Thr)1 <=> (GalNAc)1 (GlcA)1 (GlcNAc)1 (Man)1 (Rib-ol)2 (Xyl)1 (P)3 (Ser/Thr)1. Reaction R12296. No gene is listed for this step.
10) (GalNAc)1 (GlcA)1 (GlcNAc)1 (Man)1 (Rib-ol)2 (Xyl)1 (P)3 (Ser/Thr)1 <=> (GalNAc)1 (GlcA)1 (GlcNAc)1 (Man)1 (Rib-ol)2 (Xyl)2 (P)3 (Ser/Thr)1. G13096 + UDP-D-xylose <=> G13097 + UDP (R12297, EC 2.4.2.-). Catalysed by glycosyltransferase-like protein LARGE: LARGE2 (127017274), LARGE1 (127029660).
11) (GalNAc)1 (GlcA)1 (GlcNAc)1 (Man)1 (Rib-ol)2 (Xyl)2 (P)3 (Ser/Thr)1 <=> (GalNAc)1 (GlcA)2 (GlcNAc)1 (Man)1 (Rib-ol)2 (Xyl)2 (P)3 (Ser/Thr)1. G13097 + UDP-D-glucuronate <=> G13098 + UDP (R12298, EC 2.4.1.-). Catalysed by glycosyltransferase-like protein LARGE: LARGE2, LARGE1.

[De novo purine biosynthesis, PRPP + glutamine => IMP (module M00048, partly present)]
1) 5-Phospho-alpha-D-ribose 1-diphosphate + L-Glutamine <=> 5-Phosphoribosylamine. 5-Phosphoribosylamine + Diphosphate + L-Glutamate <=> L-Glutamine + 5-Phospho-alpha-D-ribose 1-diphosphate + H2O (R01072, EC 2.4.2.14). Catalysed by amidophosphoribosyltransferase: PPAT (127015554).
2) 5-Phosphoribosylamine <=> 5'-Phosphoribosylglycinamide. ATP + 5-Phosphoribosylamine + Glycine <=> ADP + Orthophosphate + 5'-Phosphoribosylglycinamide (R04144, EC 6.3.4.13). Catalysed by phosphoribosylamine--glycine ligase / phosphoribosylglycinamide formyltransferase / phosphoribosylformylglycinamidine cyclo-ligase: GART (127029447), 127029448.
3) 5'-Phosphoribosylglycinamide <=> 5'-Phosphoribosyl-N-formylglycinamide. 10-Formyltetrahydrofolate + 5'-Phosphoribosylglycinamide <=> Tetrahydrofolate + 5'-Phosphoribosyl-N-formylglycinamide (R04325, EC 2.1.2.2). Catalysed by phosphoribosylamine--glycine ligase / phosphoribosylglycinamide formyltransferase / phosphoribosylformylglycinamidine cyclo-ligase: GART, 127029448.
4) 5'-Phosphoribosyl-N-formylglycinamide <=> 2-(Formamido)-N1-(5'-phosphoribosyl)acetamidine. Reaction R04463. No gene is listed for this step.
5) 2-(Formamido)-N1-(5'-phosphoribosyl)acetamidine <=> Aminoimidazole ribotide. ATP + 2-(Formamido)-N1-(5'-phosphoribosyl)acetamidine <=> ADP + Orthophosphate + Aminoimidazole ribotide (R04208, EC 6.3.3.1). Catalysed by phosphoribosylamine--glycine ligase / phosphoribosylglycinamide formyltransferase / phosphoribosylformylglycinamidine cyclo-ligase: GART, 127029448.
6) Aminoimidazole ribotide <=> 5-Carboxyamino-1-(5-phospho-D-ribosyl)imidazole. Reaction R07404. No gene is listed for this step.
7) 5-Carboxyamino-1-(5-phospho-D-ribosyl)imidazole <=> 1-(5-Phospho-D-ribosyl)-5-amino-4-imidazolecarboxylate. Reaction R07405. No gene is listed for this step.
Alternative to steps 6-7: Aminoimidazole ribotide <=> 1-(5-Phospho-D-ribosyl)-5-amino-4-imidazolecarboxylate. 1-(5-Phospho-D-ribosyl)-5-amino-4-imidazolecarboxylate <=> Aminoimidazole ribotide + CO2 (R04209, EC 4.1.1.21). Catalysed by phosphoribosylaminoimidazole carboxylase / phosphoribosylaminoimidazole-succinocarboxamide synthase: PAICS (127015555).
8) 1-(5-Phospho-D-ribosyl)-5-amino-4-imidazolecarboxylate <=> 1-(5'-Phosphoribosyl)-5-amino-4-(N-succinocarboxamide)-imidazole. ATP + 1-(5-Phospho-D-ribosyl)-5-amino-4-imidazolecarboxylate + L-Aspartate <=> ADP + Orthophosphate + 1-(5'-Phosphoribosyl)-5-amino-4-(N-succinocarboxamide)-imidazole (R04591, EC 6.3.2.6). Catalysed by phosphoribosylaminoimidazole carboxylase / phosphoribosylaminoimidazole-succinocarboxamide synthase: PAICS.
9) 1-(5'-Phosphoribosyl)-5-amino-4-(N-succinocarboxamide)-imidazole <=> 1-(5'-Phosphoribosyl)-5-amino-4-imidazolecarboxamide. 1-(5'-Phosphoribosyl)-5-amino-4-(N-succinocarboxamide)-imidazole <=> Fumarate + 1-(5'-Phosphoribosyl)-5-amino-4-imidazolecarboxamide (R04559, EC 4.3.2.2). Catalysed by adenylosuccinate lyase: ADSL.
10) 1-(5'-Phosphoribosyl)-5-amino-4-imidazolecarboxamide <=> 1-(5'-Phosphoribosyl)-5-formamido-4-imidazolecarboxamide. 10-Formyltetrahydrofolate + 1-(5'-Phosphoribosyl)-5-amino-4-imidazolecarboxamide <=> Tetrahydrofolate + 1-(5'-Phosphoribosyl)-5-formamido-4-imidazolecarboxamide (R04560, EC 2.1.2.3). Catalysed by phosphoribosylaminoimidazolecarboxamide formyltransferase / IMP cyclohydrolase: ATIC (127018297).
11) 1-(5'-Phosphoribosyl)-5-formamido-4-imidazolecarboxamide <=> IMP. IMP + H2O <=> 1-(5'-Phosphoribosyl)-5-formamido-4-imidazolecarboxamide (R01127, EC 3.5.4.10). Catalysed by phosphoribosylaminoimidazolecarboxamide formyltransferase / IMP cyclohydrolase: ATIC.

[Lysine degradation, lysine => saccharopine => acetoacetyl-CoA (module M00032, partly present)]
1) L-Lysine <=> N6-(L-1,3-Dicarboxypropyl)-L-lysine. N6-(L-1,3-Dicarboxypropyl)-L-lysine + NADP+ + H2O <=> L-Lysine + 2-Oxoglutarate + NADPH + H+ (R00716, EC 1.5.1.8). Catalysed by alpha-aminoadipic semialdehyde synthase: AASS (127014004).
2) N6-(L-1,3-Dicarboxypropyl)-L-lysine <=> L-2-Aminoadipate 6-semialdehyde. N6-(L-1,3-Dicarboxypropyl)-L-lysine + NAD+ + H2O <=> L-Glutamate + L-2-Aminoadipate 6-semialdehyde + NADH + H+ (R02313, EC 1.5.1.9). Catalysed by alpha-aminoadipic semialdehyde synthase: AASS.
3) L-2-Aminoadipate 6-semialdehyde <=> L-2-Aminoadipate. L-2-Aminoadipate 6-semialdehyde + NAD+ + H2O <=> L-2-Aminoadipate + NADH + H+ (R03102, EC 1.2.1.31). Catalysed by aldehyde dehydrogenase family 7 member A1: ALDH7A1. Alternatively: L-2-Aminoadipate 6-semialdehyde + NADP+ + H2O <=> L-2-Aminoadipate + NADPH + H+ (R03103, EC 1.2.1.31). Catalysed by aldehyde dehydrogenase family 7 member A1: ALDH7A1.
4) L-2-Aminoadipate <=> 2-Oxoadipate. L-2-Aminoadipate + 2-Oxoglutarate <=> 2-Oxoadipate + L-Glutamate (R01939, EC 2.6.1.39). Catalysed by kynurenine/2-aminoadipate aminotransferase: AADAT (127015635).
5) 2-Oxoadipate + Enzyme N6-(lipoyl)lysine => [Dihydrolipoyllysine-residue succinyltransferase] S-glutaryldihydrolipoyllysine. 2-Oxoadipate + Enzyme N6-(lipoyl)lysine <=> [Dihydrolipoyllysine-residue succinyltransferase] S-glutaryldihydrolipoyllysine + CO2 (R01940, EC 1.2.4.-). Catalysed by 2-oxoadipate dehydrogenase E1 component: DHTKD1 (127017884). Alternatively: 2-Oxoadipate + Thiamin diphosphate <=> 4-Carboxy-1-hydroxybutyryl-ThPP + CO2 (R13166, EC 1.2.4.-). Catalysed by 2-oxoadipate dehydrogenase E1 component: DHTKD1. Then: 4-Carboxy-1-hydroxybutyryl-ThPP + Enzyme N6-(lipoyl)lysine <=> [Dihydrolipoyllysine-residue succinyltransferase] S-glutaryldihydrolipoyllysine + Thiamin diphosphate (R13167, EC 1.2.4.-). Catalysed by 2-oxoadipate dehydrogenase E1 component: DHTKD1.
6) [Dihydrolipoyllysine-residue succinyltransferase] S-glutaryldihydrolipoyllysine => Glutaryl-CoA. Glutaryl-CoA + Enzyme N6-(dihydrolipoyl)lysine <=> CoA + [Dihydrolipoyllysine-residue succinyltransferase] S-glutaryldihydrolipoyllysine (R02571, EC 2.3.1.61). Catalysed by 2-oxoglutarate dehydrogenase E2 component (dihydrolipoamide succinyltransferase): DLST.
Alternative to steps 5-6: 2-Oxoadipate <=> Glutaryl-CoA. 2-Oxoadipate + CoA + NAD+ <=> Glutaryl-CoA + CO2 + NADH + H+ (R01933, EC 1.2.1.-). Catalysed by dihydrolipoyl dehydrogenase: DLD; 2-oxoglutarate dehydrogenase E2 component (dihydrolipoamide succinyltransferase): DLST; 2-oxoadipate dehydrogenase E1 component: DHTKD1.
7) New starting compound: Enzyme N6-(dihydrolipoyl)lysine <=> Enzyme N6-(lipoyl)lysine. Reaction R07618 (DLD), as in step 4 of module M00036.
8) From the product of step 6: Glutaryl-CoA <=> Crotonoyl-CoA. Reaction R02488. No gene is listed for this step.
9) Crotonoyl-CoA <=> (S)-3-Hydroxybutanoyl-CoA. Reaction R03026 (ECHS1, EHHADH, HADHA), as in step 26 of module M00087.
10) (S)-3-Hydroxybutanoyl-CoA <=> Acetoacetyl-CoA. Reaction R01975 (HADH, EHHADH), as in step 27 of module M00087.

[GPI-anchor biosynthesis, core oligosaccharide (module M00065, partly present)]
1) 1-Phosphatidyl-D-myo-inositol <=> (GlcNAc)1 (Ino-P)1. UDP-N-acetyl-D-glucosamine + 1-Phosphatidyl-D-myo-inositol <=> UDP + G00143 (R05916, EC 2.4.1.198). Catalysed by phosphatidylinositol N-acetylglucosaminyltransferase subunit A: PIGA (127029994); phosphatidylinositol N-acetylglucosaminyltransferase subunit H: PIGH (127017021); phosphatidylinositol N-acetylglucosaminyltransferase subunit C: PIGC (127019197); phosphatidylinositol N-acetylglucosaminyltransferase subunit Q: PIGQ (127022585); phosphatidylinositol N-acetylglucosaminyltransferase subunit P: PIGP (127028942); dolichol phosphate-mannose biosynthesis regulatory protein: DPM2 (127023833); phosphatidylinositol N-acetylglucosaminyltransferase subunit Y: PIGY (127016106).
2) (GlcNAc)1 (Ino-P)1 <=> (GlcN)1 (Ino-P)1. G00143 + H2O <=> G00144 + Acetate (R05917, EC 3.5.1.89). Catalysed by N-acetylglucosaminylphosphatidylinositol deacetylase: PIGL (127024485).
3) (GlcN)1 (Ino-P)1 <=> (GlcN)1 (Ino(acyl)-P)1. G00144 + Palmitoyl-CoA <=> G00145 + CoA (R05918, EC 2.3.-.-). Catalysed by glucosaminylphosphatidylinositol acyltransferase: PIGW (127024345).
4) (GlcN)1 (Ino(acyl)-P)1 <=> (GlcN)1 (Ino(acyl)-P)1 (Man)1. Dolichyl phosphate D-mannose + G00145 <=> Dolichyl phosphate + G00146 (R05919, EC 2.4.1.-). Catalysed by GPI mannosyltransferase 1 subunit M: PIGM (127014756); GPI mannosyltransferase 1 subunit X: PIGX (127020304).
5) (GlcN)1 (Ino(acyl)-P)1 (Man)1 <=> (GlcN)1 (Ino(acyl)-P)1 (Man)2. G00146 + Dolichyl phosphate D-mannose <=> G13128 + Dolichyl phosphate (R12350, EC 2.4.1.-). Catalysed by GPI mannosyltransferase 2: PIGV (127025083).
6) (GlcN)1 (Ino(acyl)-P)1 (Man)2 <=> (GlcN)1 (Ino(acyl)-P)1 (Man)2 (EtN)1 (P)1. G13128 + Phosphatidylethanolamine <=> G00148 + 1,2-Diacyl-sn-glycerol (R12351, EC 2.7.-.-). Catalysed by GPI ethanolamine phosphate transferase 1: PIGN (127012874).
7) (GlcN)1 (Ino(acyl)-P)1 (Man)2 (EtN)1 (P)1 <=> (GlcN)1 (Ino(acyl)-P)1 (Man)3 (EtN)1 (P)1. Dolichyl phosphate D-mannose + G00148 <=> Dolichyl phosphate + G00149 (R05922, EC 2.4.1.-). Catalysed by GPI mannosyltransferase 3: PIGB (127020776).
8) (GlcN)1 (Ino(acyl)-P)1 (Man)3 (EtN)1 (P)1 <=> (GlcN)1 (Ino(acyl)-P)1 (Man)3 (EtN)2 (P)2. Phosphatidylethanolamine + G00149 <=> 1,2-Diacyl-sn-glycerol + G13044 (R08107, EC 2.7.-.-). Catalysed by GPI ethanolamine phosphate transferase 2/3 subunit F: PIGF (127014489).
9) (GlcN)1 (Ino(acyl)-P)1 (Man)3 (EtN)2 (P)2 <=> (GlcN)1 (Ino(acyl)-P)1 (Man)3 (EtN)3 (P)3. Phosphatidylethanolamine + G13044 <=> 1,2-Diacyl-sn-glycerol + G13152 (R12702, EC 2.7.-.-). Catalysed by GPI ethanolamine phosphate transferase 2/3 subunit F: PIGF.

[Methionine salvage pathway (module M00034, partly present)]
1) L-Methionine <=> S-Adenosyl-L-methionine. Reaction R00177 (MAT1A, MAT2B), as in step 1 of module M00035.
2) S-Adenosyl-L-methionine <=> S-Adenosylmethioninamine. S-Adenosyl-L-methionine + H+ <=> S-Adenosylmethioninamine + CO2 (R00178, EC 4.1.1.50). Catalysed by S-adenosylmethionine decarboxylase: AMD1 (127014733).
3) S-Adenosylmethioninamine <=> 5'-Methylthioadenosine. S-Adenosylmethioninamine + Putrescine <=> 5'-Methylthioadenosine + Spermidine (R01920, EC 2.5.1.16). Catalysed by spermidine synthase: SRM (127024786).
4) 5'-Methylthioadenosine <=> 5-Methylthio-D-ribose. Reaction R01401. No gene is listed for this step.
5) 5-Methylthio-D-ribose <=> S-Methyl-5-thio-D-ribose 1-phosphate. Reaction R04143. No gene is listed for this step.
Alternative to steps 4-5: 5'-Methylthioadenosine <=> S-Methyl-5-thio-D-ribose 1-phosphate. 5'-Methylthioadenosine + Orthophosphate <=> Adenine + S-Methyl-5-thio-D-ribose 1-phosphate (R01402, EC 2.4.2.28). Catalysed by 5'-methylthioadenosine phosphorylase: MTAP (127027280); purine-nucleoside/S-methyl-5'-thioadenosine phosphorylase / adenosine deaminase: LACC1.
6) S-Methyl-5-thio-D-ribose 1-phosphate <=> S-Methyl-5-thio-D-ribulose 1-phosphate. Reaction R04420. No gene is listed for this step.
7) S-Methyl-5-thio-D-ribulose 1-phosphate <=> 2,3-Diketo-5-methylthiopentyl-1-phosphate. S-Methyl-5-thio-D-ribulose 1-phosphate <=> 2,3-Diketo-5-methylthiopentyl-1-phosphate + H2O (R07392, EC 4.2.1.109). Catalysed by methylthioribulose-1-phosphate dehydratase: APIP (127017213).
8) 2,3-Diketo-5-methylthiopentyl-1-phosphate <=> 2-Hydroxy-3-keto-5-methylthiopentenyl-1-phosphate. Reaction R07393. No gene is listed for this step.
9) 2-Hydroxy-3-keto-5-methylthiopentenyl-1-phosphate <=> 1,2-Dihydroxy-5-(methylthio)pent-1-en-3-one. Reaction R07394. No gene is listed for this step.
Alternative to steps 8-9: 2,3-Diketo-5-methylthiopentyl-1-phosphate <=> 1,2-Dihydroxy-5-(methylthio)pent-1-en-3-one. 2,3-Diketo-5-methylthiopentyl-1-phosphate + H2O <=> 1,2-Dihydroxy-5-(methylthio)pent-1-en-3-one + Orthophosphate (R07395, EC 3.1.3.77). Catalysed by enolase-phosphatase E1: ENOPH1 (127015450).
10) 1,2-Dihydroxy-5-(methylthio)pent-1-en-3-one <=> 4-Methylthio-2-oxobutanoic acid. 1,2-Dihydroxy-5-(methylthio)pent-1-en-3-one + Oxygen <=> 4-Methylthio-2-oxobutanoic acid + Formate (R07364, EC 1.13.11.54). Catalysed by 1,2-dihydroxy-3-keto-5-methylthiopentene dioxygenase: ADI1 (127015049).
11) 4-Methylthio-2-oxobutanoic acid <=> L-Methionine. 4-Methylthio-2-oxobutanoic acid + L-Glutamate <=> L-Methionine + 2-Oxoglutarate (R07396, EC 2.6.1.5). Catalysed by tyrosine aminotransferase: TAT.

[Glucuronate pathway (uronate pathway) (module M00014, partly present)]
1) UDP-glucose <=> UDP-glucuronate. UDP-glucose + H2O + 2 NAD+ <=> UDP-glucuronate + 2 NADH + 2 H+ (R00286, EC 1.1.1.22). Catalysed by UDPglucose 6-dehydrogenase: UGDH (127015390).
2) UDP-glucuronate <=> beta-D-Glucuronoside. UDP-glucuronate + ROH <=> UDP + beta-D-Glucuronoside (R01383, EC 2.4.1.17). Catalysed by glucuronosyltransferase: 127016188, 127018364, 127018366, 127018368, 127018369, 127018370, 127018371, 127018735.
3) beta-D-Glucuronoside <=> D-Glucuronate. H2O + beta-D-Glucuronoside <=> D-Glucuronate + Alcohol (R01478, EC 3.2.1.31). Catalysed by beta-glucuronidase: GUSB; klotho: KL (127029483).
4) D-Glucuronate <=> L-Gulonate. Reaction R01481. No gene is listed for this step.
5) L-Gulonate <=> 3-Dehydro-L-gulonate. L-Gulonate + NAD+ <=> 3-Dehydro-L-gulonate + NADH + H+ (R02640, EC 1.1.1.45). Catalysed by L-gulonate 3-dehydrogenase: CRYL1 (127020556).
6) 3-Dehydro-L-gulonate <=> L-Xylulose. 3-Dehydro-L-gulonate <=> L-Xylulose + CO2 (R01905, EC 4.1.1.34). Catalysed by dehydro-L-gulonate decarboxylase: BKGD (127013643).
7) L-Xylulose <=> Xylitol. Xylitol + NADP+ <=> L-Xylulose + NADPH + H+ (R01904, EC 1.1.1.10). Catalysed by L-xylulose reductase: DCXR (127024157).
8) Xylitol <=> D-Xylulose. Xylitol + NAD+ <=> D-Xylulose + NADH + H+ (R01896, EC 1.1.1.14). Catalysed by L-iditol 2-dehydrogenase: SORD (127020531).
9) D-Xylulose <=> D-Xylulose 5-phosphate. ATP + D-Xylulose <=> ADP + D-Xylulose 5-phosphate (R01639, EC 2.7.1.17). Catalysed by xylulokinase: XYLB (127013410).

[Photorespiration (module M00532, partly present)]
1) D-Ribulose 1,5-bisphosphate <=> 2-Phosphoglycolate + 3-Phospho-D-glycerate. Reaction R03140. No gene is listed for this step.
2) 2-Phosphoglycolate <=> Glycolate. Reaction R01334. No gene is listed for this step.
3) Glycolate + Oxygen <=> Glyoxylate + Hydrogen peroxide (R00475, EC 1.1.3.15). Catalysed by (S)-2-hydroxy-acid oxidase: HAO1 (127015066), HAO2 (127027178).
4) Hydrogen peroxide => Oxygen. 2 Hydrogen peroxide <=> Oxygen + 2 H2O (R00009, EC 1.11.1.6). Catalysed by catalase: CAT (127017184).
5) From the product of step 3: Glyoxylate + L-Glutamate <=> 2-Oxoglutarate + Glycine. Glycine + 2-Oxoglutarate <=> Glyoxylate + L-Glutamate (R00372, EC 2.6.1.44). Catalysed by alanine-glyoxylate transaminase / (R)-3-amino-2-methylpropionate-pyruvate transaminase: AGXT2 (127027591); alanine-glyoxylate transaminase / serine-glyoxylate transaminase / serine-pyruvate transaminase: AGXT (127020287).
Alternative to step 5: Glyoxylate <=> Glycine. L-Alanine + Glyoxylate <=> Pyruvate + Glycine (R00369, EC 2.6.1.44). Catalysed by alanine-glyoxylate transaminase / (R)-3-amino-2-methylpropionate-pyruvate transaminase: AGXT2; alanine-glyoxylate transaminase / serine-glyoxylate transaminase / serine-pyruvate transaminase: AGXT.
6) Glycine <=> L-Serine. Reaction R00945 (SHMT1, SHMT2), as in step 1 of module M00141.
7) L-Serine + Glyoxylate <=> Hydroxypyruvate + Glycine (R00588, EC 2.6.1.45). Catalysed by alanine-glyoxylate transaminase / serine-glyoxylate transaminase / serine-pyruvate transaminase: AGXT.
8) Hydroxypyruvate <=> D-Glycerate. D-Glycerate + NAD+ <=> Hydroxypyruvate + NADH + H+ (R01388, EC 1.1.1.81). Catalysed by glyoxylate/hydroxypyruvate reductase: GRHPR (127027203). Alternatively: D-Glycerate + NADP+ <=> Hydroxypyruvate + NADPH + H+ (R01392, EC 1.1.1.79, 1.1.1.81). Catalysed by glyoxylate/hydroxypyruvate reductase: GRHPR.
9) D-Glycerate <=> 3-Phospho-D-glycerate. Reaction R01514. No gene is listed for this step.
10) From the product of step 7: Glycine <=> Ammonia. Reaction R01221 (GLDC, DLD, AMT, GCSH), as in step 4 of module M00621.

[Tetrahydrofolate biosynthesis, GTP => THF (module M00126, partly present)]
1) GTP <=> Formamidopyrimidine nucleoside triphosphate. Reaction R00428 (GCH1), as in step 1 of module M00842.
2) Formamidopyrimidine nucleoside triphosphate <=> 2,5-Diaminopyrimidine nucleoside triphosphate. Reaction R05046 (GCH1), as in step 2 of module M00842.
3) 2,5-Diaminopyrimidine nucleoside triphosphate <=> 2,5-Diamino-6-(5'-triphosphoryl-3',4'-trihydroxy-2'-oxopentyl)-amino-4-oxopyrimidine. Reaction R05048 (GCH1), as in step 3 of module M00842.
4) 2,5-Diamino-6-(5'-triphosphoryl-3',4'-trihydroxy-2'-oxopentyl)-amino-4-oxopyrimidine <=> 7,8-Dihydroneopterin 3'-triphosphate. Reaction R04639 (GCH1), as in step 4 of module M00842.
5) 7,8-Dihydroneopterin 3'-triphosphate <=> Dihydroneopterin phosphate. Reaction R04638. No gene is listed for this step.
6) Dihydroneopterin phosphate <=> 7,8-Dihydroneopterin. Reaction R04621. No gene is listed for this step.
Alternative to steps 5-6: 7,8-Dihydroneopterin 3'-triphosphate <=> 7,8-Dihydroneopterin. 7,8-Dihydroneopterin 3'-triphosphate + 3 H2O <=> 7,8-Dihydroneopterin + 3 Orthophosphate (R04620, EC 3.1.3.1). Catalysed by alkaline phosphatase: 127020017, 127020190, ALPL (127024814).
7) 7,8-Dihydroneopterin <=> 6-(Hydroxymethyl)-7,8-dihydropterin. Reaction R03504. No gene is listed for this step.
8) 6-(Hydroxymethyl)-7,8-dihydropterin <=> 6-Hydroxymethyl-7,8-dihydropterin diphosphate. Reaction R03503. No gene is listed for this step.
9) From the product of step 7: 6-(Hydroxymethyl)-7,8-dihydropterin <=> Dihydropteroate. Reaction R03066. No gene is listed for this step.
10) From the product of step 8: 6-Hydroxymethyl-7,8-dihydropterin diphosphate <=> Dihydropteroate. Reaction R03067. No gene is listed for this step.
11) Dihydropteroate <=> Dihydrofolate. Reaction R02237. No gene is listed for this step.
